# Biosynthesis of unsaturated fatty acids - Burkholderia pseudomallei A79A
KEGG pathway bpso01040
Organism: Burkholderia pseudomallei A79A (Prokaryotes > Bacteria > Betaproteobacteria > Burkholderia)
Projected from a reference pathway through KEGG orthologs, so not all of it need apply to this organism.
Class: Metabolism > Lipid metabolism

Reactions:
Palmitoyl-CoA => Hexadecanoic acid. Palmitoyl-CoA + H2O <=> CoA + Hexadecanoic acid (R01274, EC 3.1.2.2, 3.1.2.-). Catalysed by acyl-CoA thioesterase I: X996_2115; acyl-CoA thioesterase: X996_46.
Stearoyl-CoA => Oleoyl-CoA. Stearoyl-CoA + 2 Ferrocytochrome b5 + Oxygen + 2 H+ <=> Oleoyl-CoA + 2 Ferricytochrome b5 + 2 H2O (R02222, EC 1.14.19.1). Catalysed by stearoyl-CoA desaturase (Delta-9 desaturase): X996_5486, X996_5489, X996_3287.
Palmitoyl-CoA => Palmitoleoyl-CoA. Palmitoyl-CoA + 2 Ferrocytochrome b5 + Oxygen + 2 H+ <=> Palmitoleoyl-CoA + 2 Ferricytochrome b5 + 2 H2O (R12173, EC 1.14.19.1). Catalysed by stearoyl-CoA desaturase (Delta-9 desaturase): X996_5486, X996_5489, X996_3287.
